Pathway: Phosphotransferase system (PTS) - Rhizobium sp. S41
KEGG pathway rhv02060
Organism: Rhizobium sp. S41 (Prokaryotes > Bacteria > Alphaproteobacteria > Rhizobium)
Projected from a reference pathway through KEGG orthologs, so not all of it need apply to this organism.
Class: Environmental Information Processing > Membrane transport

[Interactions and regulation (reference wiring, genes placed by orthology)]
  BA939_08890 [ptsH] activates BA939_08895 [manXa] by phosphorylation.
  BA939_08895 [manXa] is linked to D-Mannose 6-phosphate (relation type not given).
  D-Mannose is linked to BA939_08895 [manXa] (relation type not given).
  Nitrogen is linked to BA939_10330 [ptsN] (relation type not given).

[Genes]
  BA939_08890: phosphate ABC transporter permease [K02784]
  BA939_08895: PTS fructose transporter subunit IIA [K02793; EC 2.7.1.191]
  BA939_20255: phosphoenolpyruvate--protein phosphotransferase [K08484; EC 2.7.3.9]
  BA939_10330: PTS IIA-like nitrogen-regulatory protein PtsN [K02806; EC 2.7.1.-]
